D-Glutamine and D-glutamate metabolism in Lacticaseibacillus rhamnosus
Subsystem of Lactobacillus rhamnosus strain Lrh27 (Tjmoutinho/Lactobacillus), a genome-scale metabolic model of Lacticaseibacillus rhamnosus. It holds 3 reactions and 3 genes.
The model file names no subsystems; reactions are grouped by the subsystem or pathway that their identifiers have in BiGG, VMH, KEGG or MetaCyc, so a group may be only a fragment of its pathway.

reaction | equation | compartment | EC | gene rule | PMID
rxn00193_c: glutamate racemase | L-Glutamate <=> D-Glutamate | cytosol | 5.1.1.3 | 47715_._159_._peg_._2235 or 47715_._159_._peg_._909 | -
rxn02008_c: UDP-N-acetylmuramoyl-L-alanine:D-glutamate ligase(ADP-forming) | ATP + D-Glutamate + UDP-N-acetylmuramoyl-L-alanine => ADP + Phosphate + H+ + UDP-N-acetylmuramoyl-L-alanyl-D-glutamate | cytosol | 6.3.2.9 | 47715_._159_._peg_._422 | -
rxn02286_c: UDP-N-acetylmuramate:L-alanine ligase (ADP-forming) | ATP + L-Alanine + UDP-MurNAc => ADP + Phosphate + H+ + UDP-N-acetylmuramoyl-L-alanine | cytosol | 6.3.2.8 | - | -

Genes: 47715_._159_._peg_._422, 47715_._159_._peg_._2235, 47715_._159_._peg_._909